One subsystem of SRR9221990.asm1 (Gibbons-Lab/2021_microbiome_course_data), a genome-scale metabolic model of an organism or community that the file does not name: 4 reactions and 1 gene.
The model file names no subsystems; reactions are grouped by the subsystem or pathway that their identifiers have in BiGG, VMH, KEGG or MetaCyc, so a group may be only a fragment of its pathway.

1. D Amino acid dehydrogenase  ser D
   FAD + H2O + D-Serine -> FADH2 + Hydroxypyruvate + Ammonium  (cytosol)

2. Cysteine racemase
   L-Cysteine <-> D-Cysteine  (cytosol)
   Genes: k141_23_10

3. Methionine racemase
   L-Methionine <-> D-Methionine  (cytosol)
   Genes: k141_23_10

4. D Amino acid dehydrogenase  D met
   FAD + H2O + D-Methionine -> 2-keto-4-methylthiobutyrate + FADH2 + Ammonium  (cytosol)

Subsystem: Alternate Carbon and Nitrogen source, D Amino acids Metabolism